Fructose and mannose metabolism in Cutibacterium avidum 44067
Subsystem of 1170318.3 (emmamglass/PATHGENN), a genome-scale metabolic model of Cutibacterium avidum 44067. It holds 13 reactions and 21 genes.
The model file names no subsystems; reactions are grouped by the subsystem or pathway that their identifiers have in BiGG, VMH, KEGG or MetaCyc, so a group may be only a fragment of its pathway.
Identifiers like pra:PALO_02350 are KEGG genes, often of other species, which seem to stand in for this genome's matching genes.

- D-Mannose1-phosphate <-> D-mannose-6-phosphate in the cytosol. D-Mannose 6-phosphate 1,6-phosphomutase (EC 5.4.2.8), encoded by pra:PALO_02350 or aji:C0Z10_10620.
- D-mannose-6-phosphate <-> 6-O-phosphonato-beta-D-fructofuranose in the cytosol. D-mannose-6-phosphate aldose-ketose-isomerase (EC 5.3.1.8), encoded by pfla:Pflav_061720 or pra:PALO_08420 or pra:PALO_10505.
- PPi + 6-O-phosphonato-beta-D-fructofuranose <-> Phosphate + H+ + 1,6-di-O-phosphonato-beta-D-fructofuranose in the cytosol. Diphosphate:Beta-D-Fructose-6-Phosphate 1-Phosphotransferase (EC 2.7.1.90), encoded by pra:PALO_10155 or pra:PALO_05490.
- ATP + D-Fructose <-> ADP + H+ + 6-O-phosphonato-beta-D-fructofuranose in the cytosol. ATP:D-fructose 6-phosphotransferase (EC 2.7.1.1, 2.7.1.4), encoded by pra:PALO_10975.
- Sorbitol + Protein N-pros-phosphohistidine <-> D-mannitol-1-phosphate + Protein histidine in the cytosol. Protein-N(pai)-phosphohistidine:sugar N(pai)-phosphotransferase (EC 2.7.1.69), encoded by pra:PALO_08785.
- D-Mannitol + Protein N-pros-phosphohistidine <-> 1-O-phosphonato-D-mannitol + Protein histidine in the cytosol. Protein-N(pai)-phosphohistidine:sugar N(pai)-phosphotransferase (EC 2.7.1.69), encoded by dat:HRM2_08670.
- D-Fructose + Protein N-pros-phosphohistidine <-> D-fructose-1-phosphate + Protein histidine in the cytosol. Protein-N(pai)-phosphohistidine:sugar N(pai)-phosphotransferase (EC 2.7.1.69), encoded by pra:PALO_11155 or pra:PALO_09920 or pra:PALO_11160.
- D-fructose-1-phosphate <-> D-Glyceraldehyde + Glycerone-phosphate in the cytosol. D-Fructose 1-phosphate D-glyceraldehyde-3-phosphate-lyase (EC 4.1.2.13), encoded by pra:PALO_00945 or pra:PALO_00880.
- ATP + D-Glyceraldehyde <-> ADP + H+ + Glyceraldehyde3-phosphate in the cytosol. ATP:D-glyceraldehyde 3-phosphotransferase (EC 2.7.1.28), encoded by pak:HMPREF0675_3688.
- D-Allose 6-phosphate <-> Allulose 6-phosphate in the cytosol. D-Allose-6-Phosphate Aldose-Ketose-Isomerase (EC 5.3.1.-), encoded by pra:PALO_03065 or pra:PALO_10675.
- NAD + Sorbitol <-> NADH + H+ + D-Fructose in the cytosol. D-Glucitol:NAD+ 2-oxidoreductase (EC 1.1.1.124, 1.1.1.138, 1.1.1.14), encoded by pra:PALO_07680.
- Levan + H2O <-> D-Fructose in the cytosol. beta-D-Fructan fructohydrolase (EC 3.2.1.80), encoded by marf:CJ739_2575.
- GTP + D-Mannose1-phosphate -> PPi + GDP-mannose in the cytosol. Mannose-1-Phosphate Guanylyltransferase (EC 2.7.7.13), encoded by pra:PALO_02465.

Genes: pfla:Pflav_061720, pra:PALO_08420, pra:PALO_10505, pra:PALO_02350, aji:C0Z10_10620, pra:PALO_08785, dat:HRM2_08670, pra:PALO_00945, pra:PALO_00880, pra:PALO_11155, pra:PALO_09920, pra:PALO_11160, pra:PALO_03065, pra:PALO_10675, pra:PALO_10155, pra:PALO_05490, pra:PALO_10975, pak:HMPREF0675_3688, pra:PALO_07680, pra:PALO_02465, marf:CJ739_2575